# Propanoate metabolism - Pseudoalteromonas sp. JSTW
KEGG pathway psjs00640
Organism: Pseudoalteromonas sp. JSTW (Prokaryotes > Bacteria > other Gammaproteobacteria > Pseudoalteromonas)
Derived from the reference map by orthology, which does not show that the pathway is active here.
Only part of this genome's gene assignments is listed here.
Class: Metabolism > Carbohydrate metabolism

Methylcitrate cycle (module M00982, complete in this genome)
1) Oxaloacetate + Propanoyl-CoA <=> 2-Methylcitrate. 2-Methylcitrate + CoA <=> Propanoyl-CoA + Oxaloacetate + H2O (R00931, EC 2.3.3.5). Catalysed by 2-methylcitrate synthase: prpC (GZH31_09020).
2) 2-Methylcitrate => 2-Methyl-trans-aconitate. 2-Methylcitrate <=> 2-Methyl-trans-aconitate + H2O (R11263, EC 4.2.1.117). Catalysed by 2-methylcitrate dehydratase (2-methyl-trans-aconitate forming): acnD (GZH31_09015).
3) 2-Methyl-trans-aconitate <=> (Z)-But-2-ene-1,2,3-tricarboxylate (R11264, EC 5.3.3.-). Catalysed by 2-methylaconitate isomerase: prpF (GZH31_09010).
4) (Z)-But-2-ene-1,2,3-tricarboxylate <=> (2S,3R)-3-Hydroxybutane-1,2,3-tricarboxylate. (2S,3R)-3-Hydroxybutane-1,2,3-tricarboxylate <=> (Z)-But-2-ene-1,2,3-tricarboxylate + H2O (R04425, EC 4.2.1.99). Catalysed by aconitate hydratase 2 / 2-methylisocitrate dehydratase: acnB (GZH31_01130); aconitate hydratase A / 2-methylisocitrate dehydratase: acnA (GZH31_00975).
5) (2S,3R)-3-Hydroxybutane-1,2,3-tricarboxylate <=> Succinate. (2S,3R)-3-Hydroxybutane-1,2,3-tricarboxylate <=> Pyruvate + Succinate (R00409, EC 4.1.3.30). Catalysed by methylisocitrate lyase: prpB (GZH31_09025).
6) Succinate => Fumarate. Quinone + Succinate <=> Hydroquinone + Fumarate (R02164, EC 1.3.5.1). Catalysed by succinate dehydrogenase flavoprotein subunit: sdhA (GZH31_07570); succinate dehydrogenase cytochrome b subunit: sdhC (GZH31_07560); succinate dehydrogenase membrane anchor subunit: sdhD (GZH31_07565).
7) Fumarate => (S)-Malate. (S)-Malate <=> Fumarate + H2O (R01082, EC 4.2.1.2). Catalysed by fumarate hydratase, class II: GZH31_00260.
8) (S)-Malate => Oxaloacetate. (S)-Malate + NAD+ <=> Oxaloacetate + NADH + H+ (R00342, EC 1.1.1.37). Catalysed by malate dehydrogenase: mdh (GZH31_13420).

Further reactions
  Propenoyl-CoA <=> 3-Hydroxypropionyl-CoA. 3-Hydroxypropionyl-CoA <=> Propenoyl-CoA + H2O (R03045, EC 4.2.1.17). Catalysed by 3-hydroxyacyl-CoA dehydrogenase / enoyl-CoA hydratase / 3-hydroxybutyryl-CoA epimerase: fadJ (GZH31_04860); 3-hydroxyacyl-CoA dehydrogenase / enoyl-CoA hydratase / 3-hydroxybutyryl-CoA epimerase / enoyl-CoA isomerase: fadB (GZH31_00050).
  Propanoyl-CoA <=> Propionyladenylate. Propionyladenylate + CoA <=> AMP + Propanoyl-CoA (R00926, EC 6.2.1.1, 6.2.1.17). Catalysed by acetyl-CoA synthetase: acs (GZH31_03360); propionyl-CoA synthetase: GZH31_11515.
  Propionyladenylate <=> Propanoate. ATP + Propanoate <=> Diphosphate + Propionyladenylate (R01354, EC 6.2.1.1, 6.2.1.17). Catalysed by acetyl-CoA synthetase: acs; propionyl-CoA synthetase: GZH31_11515.
  Propanoyl phosphate <=> Propanoyl-CoA. Propanoyl-CoA + Orthophosphate <=> Propanoyl phosphate + CoA (R00921, EC 2.3.1.8). Catalysed by phosphate acetyltransferase: pta (GZH31_07040).
  Enzyme N6-(S-propyldihydrolipoyl)lysine => Enzyme N6-(dihydrolipoyl)lysine + Propanoyl-CoA. Propanoyl-CoA + Enzyme N6-(dihydrolipoyl)lysine <=> CoA + Enzyme N6-(S-propyldihydrolipoyl)lysine (R10998, EC 2.3.1.168). Catalysed by 2-oxoisovalerate dehydrogenase E2 component (dihydrolipoyl transacylase): GZH31_08535.
  Enzyme N6-(dihydrolipoyl)lysine => Enzyme N6-(lipoyl)lysine. Enzyme N6-(dihydrolipoyl)lysine + NAD+ <=> Enzyme N6-(lipoyl)lysine + NADH + H+ (R07618, EC 1.8.1.4). Catalysed by dihydrolipoyl dehydrogenase: lpdA (GZH31_13455).
  Propanoate <=> Propanoyl phosphate. ATP + Propanoate <=> ADP + Propanoyl phosphate (R01353, EC 2.7.2.1). Catalysed by acetate kinase: GZH31_07045.
  Acetyl-CoA => Malonyl-CoA. ATP + Acetyl-CoA + HCO3- <=> ADP + Orthophosphate + Malonyl-CoA (R00742, EC 6.4.1.2). Catalysed by acetyl-CoA carboxylase, biotin carboxylase subunit: accC (GZH31_15145); acetyl-CoA carboxylase biotin carboxyl carrier protein: GZH31_15150.
  Succinate <=> Succinyl-CoA. ATP + Succinate + CoA <=> ADP + Orthophosphate + Succinyl-CoA (R00405, EC 6.2.1.5). Catalysed by succinyl-CoA synthetase alpha subunit: sucD (GZH31_07595); succinyl-CoA synthetase beta subunit: sucC (GZH31_07590).

Modules complete in this genome
  Methylcitrate cycle (M00982)
